Transport in Clostridium sp. CAG:762
Subsystem of 1262837.0 (lanl/friendlyNets), a genome-scale metabolic model of Clostridium sp. CAG:762. It holds 68 reactions and 7 genes.
The model file names no subsystems; reactions are grouped by the subsystem or pathway that their identifiers have in BiGG, VMH, KEGG or MetaCyc, so a group may be only a fragment of its pathway.

1. Lead (Pb+2) ABC transporter (rxn10344_c0)
   Pb [cytosol] + H2O [cytosol] + ATP [cytosol] => ADP [cytosol] + Pb [extracellular space] + Phosphate [cytosol] + H+ [cytosol]
   Genes: CCZ57577.1 or CCZ56703.1 or CCZ57325.1 or CCZ57337.1

2. Cadmium-translocating P-type ATPase (rxn05516_c0), EC 3.6.3.3, 3.6.3.46, 3.A.3.-.-
   Cd2+ [cytosol] + H2O [cytosol] + ATP [cytosol] => Cd2+ [extracellular space] + ADP [cytosol] + Phosphate [cytosol] + H+ [cytosol]
   Genes: CCZ57577.1 or CCZ56703.1 or CCZ57325.1 or CCZ57337.1

3. calcium transport in/out via proton antiporter (rxn05514_c0), EC 2.A.19.-.-
   Ca2+ [cytosol] + H+ [extracellular space] <=> Ca2+ [extracellular space] + H+ [cytosol]
   Genes: CCZ57177.1

4. Proton sodium antiport (rxn05209_c0)
   Na+ [extracellular space] + H+ [cytosol] <=> Na+ [cytosol] + H+ [extracellular space]
   Genes: CCZ57177.1

5. Mercury (Hg+2) ABC transporter (periplasm) (rxn08715_c0)
   Hg2+ [cytosol] + H2O [cytosol] + ATP [cytosol] => Hg2+ [extracellular space] + ADP [cytosol] + Phosphate [cytosol] + H+ [cytosol]
   Genes: CCZ57577.1 or CCZ56703.1 or CCZ57325.1 or CCZ57337.1

6. Biotin ABC transporter (rxn05223_c0)
   BIOT [extracellular space] + H2O [cytosol] + ATP [cytosol] => BIOT [cytosol] + ADP [cytosol] + Phosphate [cytosol] + H+ [cytosol]
   Genes: CCZ56701.1

7. H2Ot5 (rxn05319_c0)
   H2O [cytosol] => H2O [extracellular space]

8. Mg2+-importing ATPase (rxn08924_c0), EC 3.6.3.2, 7.2.2.m
   Mg [extracellular space] + H2O [cytosol] + ATP [cytosol] => Mg [cytosol] + ADP [cytosol] + Phosphate [cytosol] + H+ [cytosol]

9. ATP phosphohydrolase (ferric-ion-transporting) (rxn05195_c0), EC 3.6.3.30, 7.2.2.e
   fe3 [extracellular space] + H2O [cytosol] + ATP [cytosol] => fe3 [cytosol] + ADP [cytosol] + Phosphate [cytosol] + H+ [cytosol]

10. CO2 transporter via diffusion (rxn05467_c0)
   CO2 [extracellular space] <=> CO2 [cytosol]

11. 4-Hydroxybenzoate transport via proton symport (rxn12549_c0)
   H+ [extracellular space] + 4-Hydroxybenzoate [extracellular space] => 4-Hydroxybenzoate [cytosol] + H+ [cytosol]

12. AMP transport in/out via proton symport (rxn05497_c0)
   AMP [extracellular space] + H+ [extracellular space] => AMP [cytosol] + H+ [cytosol]

13. CoA transporter (rxn10832_c0)
   CoA [extracellular space] => CoA [cytosol]

14. Glycogen transport via proton symport (rxn12627_c0)
   H+ [extracellular space] + Glycogen [extracellular space] => Glycogen [cytosol] + H+ [cytosol]

15. Dipeptide transport via ABC system (ala-thr) (rxn05545_c0), EC 3.A.1.5.-
   H2O [cytosol] + ATP [cytosol] + ala-L-Thr-L [extracellular space] => ADP [cytosol] + Phosphate [cytosol] + H+ [cytosol] + ala-L-Thr-L [cytosol]

16. Transport of putrescine, extracellular (rxn05687_c0)
   H+ [extracellular space] + Putrescine [extracellular space] => H+ [cytosol] + Putrescine [cytosol]

17. GTP transport via diffusion (extracellular to periplasm) (rxn08680_c0)
   GTP [extracellular space] => GTP [cytosol]

18. Trimetaphosphate transport in via proton symport (rxn05722_c0)
   H+ [extracellular space] + Thiamine phosphate [extracellular space] => Thiamine phosphate [cytosol] + H+ [cytosol]

19. oligopeptide-transporting ATPase (rxn05535_c0), EC 3.6.3.23, 3.A.1.5.-
   H2O [cytosol] + ATP [cytosol] + Gly-Met [extracellular space] => ADP [cytosol] + Phosphate [cytosol] + H+ [cytosol] + Gly-Met [cytosol]

20. Transport of 7,8-diaminononanoate, extracellular (rxn09689_c0)
   7-8-Diaminononanoate [cytosol] + H+ [cytosol] => H+ [extracellular space] + 7-8-Diaminononanoate [extracellular space]

21. S-adenosylmethionine permease SAM3 (rxn09696_c0)
   S-Adenosyl-L-methionine [extracellular space] + H+ [extracellular space] => S-Adenosyl-L-methionine [cytosol] + H+ [cytosol]

22. UMP transport in via proton symport (rxn05665_c0)
   H+ [extracellular space] + UMP [extracellular space] => H+ [cytosol] + UMP [cytosol]

23. zinc transport via ABC system (rxn05150_c0), EC 3.A.1.15.-, 7.2.2.s
   H2O [cytosol] + ATP [cytosol] + Zn2+ [extracellular space] => ADP [cytosol] + Phosphate [cytosol] + Zn2+ [cytosol] + H+ [cytosol]

24. Branched chain amino acid:H+ symporter (Isoleucine) (rxn05244_c0)
   H+ [extracellular space] + L-Isoleucine [extracellular space] => H+ [cytosol] + L-Isoleucine [cytosol]

25. NADH dehydrogenase (demethylmenaquinone-8 & 2.8 protons) (rxn10124_c0), EC 1.6.5.3
   NAD [cytosol] + 2.8 H+ [extracellular space] + 2-Demethylmenaquinol 8 [cytosol] => NADH [cytosol] + 3.8 H+ [cytosol] + 2-Demethylmenaquinone 8 [cytosol]

26. dTTP reversible uniport (rxn09686_c0)
   TTP [extracellular space] => TTP [cytosol]

27. spermidine transport via ABC system (rxn05175_c0), EC 3.6.3.31
   H2O [cytosol] + ATP [cytosol] + Spermidine [extracellular space] => ADP [cytosol] + Phosphate [cytosol] + H+ [cytosol] + Spermidine [cytosol]

28. oligopeptide-transporting ATPase (rxn05547_c0), EC 3.6.3.23, 3.A.1.5.-
   H2O [cytosol] + ATP [cytosol] + Gly-Gln [extracellular space] => ADP [cytosol] + Phosphate [cytosol] + H+ [cytosol] + Gly-Gln [cytosol]

29. riboflavin transport in via proton symport (rxn05645_c0)
   H+ [extracellular space] + Riboflavin [extracellular space] => H+ [cytosol] + Riboflavin [cytosol]

30. ammonium transport out via K+ antiport (rxn10868_c0)
   NH3 [cytosol] + K+ [extracellular space] => NH3 [extracellular space] + K+ [cytosol]

31. Heme transport via ABC system (rxn05148_c0)
   H2O [cytosol] + ATP [cytosol] + Heme [extracellular space] => ADP [cytosol] + Phosphate [cytosol] + Heme [cytosol] + H+ [cytosol]

32. CMP transport in/out via proton symport (rxn05525_c0)
   CMP [extracellular space] + H+ [extracellular space] => CMP [cytosol] + H+ [cytosol]

33. HISt2 (rxn05299_c0)
   H+ [extracellular space] + L-Histidine [extracellular space] => H+ [cytosol] + L-Histidine [cytosol]

34. acetoacetate transport via proton symport (rxn05484_c0)
   H+ [extracellular space] + Acetoacetate [extracellular space] => H+ [cytosol] + Acetoacetate [cytosol]

35. L-lysine transport in via proton symport (periplasm) (rxn08854_c0)
   L-Lysine [extracellular space] + H+ [extracellular space] => L-Lysine [cytosol] + H+ [cytosol]

36. chorismate transport in/out via proton symport (rxn05519_c0)
   H+ [extracellular space] + Chorismate [extracellular space] => Chorismate [cytosol] + H+ [cytosol]

37. L-tryptophan transport in via proton symport (rxn05663_c0), EC 2.A.3.1.-
   L-Tryptophan [extracellular space] + H+ [extracellular space] => L-Tryptophan [cytosol] + H+ [cytosol]

38. NADP transporter (rxn13360_c0)
   NADP [extracellular space] => NADP [cytosol]

39. Glycine betaine transport via proton symport, reversible (rxn05579_c0), EC 2.A.1.6.-
   H+ [extracellular space] + BET [extracellular space] => H+ [cytosol] + BET [cytosol]

40. Tripolyphosphate transport in via proton symport (rxn05717_c0)
   H+ [extracellular space] + Triphosphate [extracellular space] => H+ [cytosol] + Triphosphate [cytosol]

41. manganese transport in via proton symport (rxn05618_c0), EC 2.A.55.-.-
   Mn2+ [extracellular space] + H+ [extracellular space] => Mn2+ [cytosol] + H+ [cytosol]

42. cobalt (Co+2) transport via diffusion (extracellular to periplasm) (rxn08241_c0)
   Co2+ [extracellular space] => Co2+ [cytosol]

43. oligopeptide-transporting ATPase (rxn05544_c0), EC 3.6.3.23, 3.A.1.5.-
   H2O [cytosol] + ATP [cytosol] + Ala-Leu [extracellular space] => ADP [cytosol] + Phosphate [cytosol] + H+ [cytosol] + Ala-Leu [cytosol]

44. Transport of 8-amino-7-oxononanoate, extracellular (rxn09701_c0)
   H+ [extracellular space] + 8-Amino-7-oxononanoate [extracellular space] => H+ [cytosol] + 8-Amino-7-oxononanoate [cytosol]

45. Octadecenoate (n-C18:1) transport via facilitated irreversible diffusion (extracellular to periplasm) (rxn09035_c0)
   octadecenoate [extracellular space] => octadecenoate [cytosol]

46. Dinucleoside transport (dATP) (rxn12647_c0)
   dATP [extracellular space] => dATP [cytosol]

47. Dipeptide transport via ABC system (gly-pro-L) (rxn05538_c0), EC 3.A.1.5.-
   H2O [cytosol] + ATP [cytosol] + gly-pro-L [extracellular space] => ADP [cytosol] + Phosphate [cytosol] + H+ [cytosol] + gly-pro-L [cytosol]

48. TYRt6 (rxn05301_c0), EC 2.A.3.1.-
   H+ [extracellular space] + L-Tyrosine [extracellular space] => H+ [cytosol] + L-Tyrosine [cytosol]

49. M-diaminopimelic acid ABC transport (periplasm) (rxn08304_c0), EC 7.4.2.-
   H2O [cytosol] + ATP [cytosol] + meso-2,6-Diaminopimelate [extracellular space] => ADP [cytosol] + Phosphate [cytosol] + H+ [cytosol] + meso-2,6-Diaminopimelate [cytosol]

50. L-valine transport in via proton symport (rxn05669_c0)
   H+ [extracellular space] + L-Valine [extracellular space] => H+ [cytosol] + L-Valine [cytosol]

51. folate transport via proton simport (rxn05255_c0)
   H+ [extracellular space] + Folate [extracellular space] => H+ [cytosol] + Folate [cytosol]

52. PHEt6 (rxn05306_c0), EC 2.A.3.1.-
   L-Phenylalanine [extracellular space] + H+ [extracellular space] => L-Phenylalanine [cytosol] + H+ [cytosol]

53. 1,2 diacylglycerol transport via flipping (periplasm to cytoplasm, n-C18:0) (rxn07917_c0)
   1,2-Diacyl-sn-glycerol dioctadecanoyl [extracellular space] => 1,2-Diacyl-sn-glycerol dioctadecanoyl [cytosol]

54. Reduced glutathione via ABC system (periplasm) (rxn08676_c0), EC 7.4.2.i
   H2O [cytosol] + ATP [cytosol] + GSH [extracellular space] => ADP [cytosol] + Phosphate [cytosol] + GSH [cytosol] + H+ [cytosol]

55. 2-Aminoethylphosphonate transport via ABC system (rxn30453_c0)
   H2O [cytosol] + ATP [cytosol] + Ciliatine [extracellular space] => ADP [cytosol] + Phosphate [cytosol] + H+ [cytosol] + Ciliatine [cytosol]

56. D-alanyl-D-alanine (DalaDala) transport via ABC system (periplasm) (rxn08098_c0), EC 3.6.3.23
   H2O [cytosol] + ATP [cytosol] + Ala-Ala [extracellular space] => ADP [cytosol] + Phosphate [cytosol] + H+ [cytosol] + Ala-Ala [cytosol]

57. Chloride/proton antiport (rxn08233_c0)
   H+ [cytosol] + 2 Cl- [extracellular space] => H+ [extracellular space] + 2 Cl- [cytosol]

58. magnesium (Mg+2) transport in/out via proton antiport (periplasm) (rxn08921_c0)
   2 H+ [cytosol] + Mg [extracellular space] => 2 H+ [extracellular space] + Mg [cytosol]

59. TRANS-RXNBWI-115525 (rxn29260_c0)
   H+ [cytosol] + fe3 [extracellular space] => H+ [extracellular space] + fe3 [cytosol]

60. Transport of Fe2+ (rxn08473_c0)
   H+ [extracellular space] + Fe2+ [extracellular space] => H+ [cytosol] + Fe2+ [cytosol]

61. succinate transport via proton symport (2 H) (rxn10154_c0)
   Succinate [extracellular space] + 2 H+ [extracellular space] => Succinate [cytosol] + 2 H+ [cytosol]

62. Nitrate reductase (Ubiquinol-8) (rxn10120_c0), EC 1.7.99.4
   H+ [extracellular space] + Nitrate [cytosol] + Ubiquinol-8 [cytosol] => H2O [cytosol] + Nitrite [cytosol] + Ubiquinone-8 [cytosol]

63. Copper transport via ABC system (rxn10481_c0)
   Cu2+ [extracellular space] + H2O [cytosol] + ATP [cytosol] => Cu2+ [cytosol] + ADP [cytosol] + Phosphate [cytosol] + H+ [cytosol]
   Genes: CCZ57577.1 or CCZ56703.1 or CCZ57325.1 or CCZ57337.1

64. Copper-transporting ATPase (rxn05528_c0), EC 3.6.3.-, 3.6.3.4, 3.A.3.-.-
   H2O [cytosol] + ATP [cytosol] + Cu2+ [cytosol] => ADP [cytosol] + Phosphate [cytosol] + Cu2+ [extracellular space] + H+ [cytosol]
   Genes: CCZ57577.1 or CCZ56703.1 or CCZ57325.1 or CCZ57337.1

65. arginine/ornithine antiporter (periplasm) (rxn08153_c0)
   L-Arginine [extracellular space] + Ornithine [cytosol] <=> Ornithine [extracellular space] + L-Arginine [cytosol]
   Genes: CCZ57283.1

66. ornithine transport via diffusion (extracellular to periplasm) (rxn09048_c0)
   Ornithine [extracellular space] => Ornithine [cytosol]

67. cytochrome-aa oxidase (2 protons translocated) (rxn14424_c0)
   cytochrome-aa-red [cytosol] + 0.5 O2 [cytosol] + 4 H+ [cytosol] => cytochrome-aa-ox [cytosol] + H2O [cytosol] + 2 H+ [extracellular space]

68. cytochrome-aa reductase (menaquinol: 2 protons) (rxn14423_c0)
   Menaquinol 8 [cytosol] + cytochrome-aa-ox [cytosol] => 2 H+ [extracellular space] + Menaquinone 8 [cytosol] + cytochrome-aa-red [cytosol]

Genes: CCZ57577.1, CCZ56703.1, CCZ57325.1, CCZ57337.1, CCZ57177.1, CCZ57283.1, CCZ56701.1